Path2Models BMID000000142237: C5-Branched dibasic acid metabolism
Organism: Tetrapisispora phaffii (strain ATCC 24235 / CBS 4417 / NBRC 1672 / NRRL Y-8282 / UCD 70-5)
2 reactions and 4 genes.
The model assigns no subsystems; reactions are grouped by the KEGG pathway of their KEGG reaction, so a group may be only a fragment of its pathway. Arrows are two-way because the pipeline did not curate directions.

- H(+) + 2 pyruvate <=> CO(2) + 2-acetyllactate in the intracellular. pyruvate:pyruvate acetaldehydetransferase (decarboxylating) (EC 2.2.1.6, 4.1.3.18), encoded by TPHA0G02440 or TPHA0G02885 or ILV6.
- NADH(2-) + CO(2) + 2-oxobutanoate <=> D-erythro-3-methylmalate(2-) + NAD(+) in the intracellular. (2R,3S)-3-methylmalate:NAD+ oxidoreductase (EC 1.1.1.85, 1.1.1.n5), encoded by LEU2.

Genes: LEU2, TPHA0G02440, TPHA0G02885, ILV6